Degradation of aromatic compounds - Salmonella enterica subsp. enterica serovar Gallinarum 287/91
KEGG pathway seg01220
Organism: Salmonella enterica subsp. enterica serovar Gallinarum 287/91 (Prokaryotes > Bacteria > Enterobacteria > Salmonella)
Projected from a reference pathway through KEGG orthologs, so not all of it need apply to this organism.
Class: Pathway map

Homoprotocatechuate degradation, homoprotocatechuate => 2-oxohept-3-enedioate (module M00533, complete in this genome)
1. 3,4-Dihydroxyphenylacetate => 2-Hydroxy-5-carboxymethylmuconate semialdehyde. 3,4-Dihydroxyphenylacetate + Oxygen <=> 2-Hydroxy-5-carboxymethylmuconate semialdehyde (R03303, EC 1.13.11.15). Catalysed by 3,4-dihydroxyphenylacetate 2,3-dioxygenase: hpaD (SG0992).
2. 2-Hydroxy-5-carboxymethylmuconate semialdehyde => 5-Carboxymethyl-2-hydroxymuconate. 2-Hydroxy-5-carboxymethylmuconate semialdehyde + NAD+ + H2O <=> 5-Carboxymethyl-2-hydroxymuconate + NADH + H+ (R04418, EC 1.2.1.60). Catalysed by 5-carboxymethyl-2-hydroxymuconic-semialdehyde dehydrogenase: hpaE (SG0991).
3. 5-Carboxymethyl-2-hydroxymuconate <=> 5-Carboxy-2-oxohept-3-enedioate (R04379, EC 5.3.3.10). Catalysed by 5-carboxymethyl-2-hydroxymuconate isomerase: hpaF (SG0993).
4. 5-Carboxy-2-oxohept-3-enedioate => 2-Hydroxyhepta-2,4-dienedioate. 5-Carboxy-2-oxohept-3-enedioate <=> 2-Hydroxyhepta-2,4-dienedioate + CO2 (R04380, EC 4.1.1.68). Catalysed by 5-oxopent-3-ene-1,2,5-tricarboxylate decarboxylase / 2-hydroxyhepta-2,4-diene-1,7-dioate isomerase: hpaG (SG0990).
5. 2-Hydroxyhepta-2,4-dienedioate => 2-Oxohept-3-enedioate. 2-Oxohept-3-enedioate <=> 2-Hydroxyhepta-2,4-dienedioate (R04134, EC 5.3.3.-). Catalysed by 5-oxopent-3-ene-1,2,5-tricarboxylate decarboxylase / 2-hydroxyhepta-2,4-diene-1,7-dioate isomerase: hpaG.

Further reactions
- Acetaldehyde => Acetyl-CoA. Acetaldehyde + CoA + NAD+ <=> Acetyl-CoA + NADH + H+ (R00228, EC 1.2.1.10). Catalysed by acetaldehyde dehydrogenase / alcohol dehydrogenase: adhE (SG1367).
- Phenol => 4-Hydroxybenzoate. 4-Hydroxybenzoate <=> Phenol + CO2 (R01238, EC 4.1.1.61). Catalysed by vanillate/4-hydroxybenzoate decarboxylase subunit C: SG2825; flavin prenyltransferase: ubiX (SG2385), SG2824; vanillate/4-hydroxybenzoate decarboxylase subunit D: SG2826.
- 4-Hydroxyphenylacetate => 3,4-Dihydroxyphenylacetate. 4-Hydroxyphenylacetate + Oxygen + NADH + H+ <=> 3,4-Dihydroxyphenylacetate + NAD+ + H2O (R02698, EC 1.14.14.9). Catalysed by 4-hydroxyphenylacetate 3-monooxygenase: hpaB (SG0988); flavin reductase (NADH): hpaC (SG0987).
- 1-Hydroxymethylnaphthalene => 1-Naphthaldehyde. 1-Hydroxymethylnaphthalene + NAD+ <=> 1-Naphthaldehyde + NADH + H+ (R06917, EC 1.1.1.1). Catalysed by S-(hydroxymethyl)glutathione dehydrogenase / alcohol dehydrogenase: SG1492; acetaldehyde dehydrogenase / alcohol dehydrogenase: adhE; alcohol dehydrogenase, propanol-preferring: adhP (SG1560).
- (2-Naphthyl)methanol => 2-Naphthaldehyde. (2-Naphthyl)methanol + NAD+ <=> 2-Naphthaldehyde + NADH + H+ (R06927, EC 1.1.1.1). Catalysed by S-(hydroxymethyl)glutathione dehydrogenase / alcohol dehydrogenase: SG1492; acetaldehyde dehydrogenase / alcohol dehydrogenase: adhE; alcohol dehydrogenase, propanol-preferring: adhP.

Modules complete in this genome
- Homoprotocatechuate degradation, homoprotocatechuate => 2-oxohept-3-enedioate (M00533)
